Reactions with no subsystem in an organism or community that the file does not name
Subsystem of GFM_MEintmetabat11576_SEED_model (celawson87/reverseEcology), a genome-scale metabolic model of an organism or community that the file does not name. It holds 107 reactions and 110 genes.

reaction | equation | compartment | EC | gene rule | PMID
rxn12636_c0: aminopeptidase | H+ + H2O + met-L-ala-L ⇌ L-Methionine + L-Alanine | cytosol_0 | - | kb|g.236129.CDS.495 or kb|g.236129.CDS.994 or kb|g.236129.CDS.532 | -
rxn12644_c0: aminopeptidase | H2O + ala-L-Thr-L ⇌ L-Threonine + L-Alanine | cytosol_0 | - | kb|g.236129.CDS.495 or kb|g.236129.CDS.994 or kb|g.236129.CDS.532 | -
rxn12640_c0: aminopeptidase | H2O + ala-L-glu-L ⇌ L-Glutamate + L-Alanine | cytosol_0 | - | kb|g.236129.CDS.495 or kb|g.236129.CDS.994 or kb|g.236129.CDS.532 | -
rxn12634_c0: aminopeptidase | H2O + gly-glu-L ⇌ L-Glutamate + Glycine | cytosol_0 | - | kb|g.236129.CDS.495 or kb|g.236129.CDS.994 or kb|g.236129.CDS.532 | -
rxn02339_c0: 4-Hydroxy-L-glutamate:2-oxoglutarate aminotransferase | 4-Hydroxy-L-glutamate + 2-Oxoglutarate ⇌ 4-Hydroxy-2-oxoglutarate + L-Glutamate | cytosol_0 | 2.6.1.23 | kb|g.236129.CDS.869 or kb|g.236129.CDS.323 | -
rxn01210_c0: 10-Formyltetrahydrofolate:L-glutamate ligase (ADP-forming) | 10-Formyltetrahydrofolate + ATP + L-Glutamate → H+ + Phosphate + ADP + 10-Formyl-THF-L-glutamate | cytosol_0 | 6.3.2.17 | kb|g.236129.CDS.1106 and kb|g.236129.CDS.1106 | -
biomass0: GramNegativeBiomass auto biomass | 0.010648 Dianteisoheptadecanoylphosphatidylglycerol + 0.00309647 FAD + 0.00309647 2-Demethylmenaquinone 8 + 0.241799 L-Isoleucine + 0.50987 Glycine + 0.010648 Diisoheptadecanoylphosphatidylethanolamine + 0.00309647 NADP + 0.427934 L-Alanine + Protein biosynthesis + 0.0761465 L-Cysteine + 0.010648 Diisoheptadecanoylphosphatidylglycerol + 0.00309647 Zn2+ + 0.0250106 core oligosaccharide lipid A + 35.5403 H2O + 0.127801 L-Methionine + 0.154519 L-Phenylalanine + 0.0160207 dGTP + 0.0250106 Peptidoglycan polymer (n subunits) + 0.120677 L-Tyrosine + 0.00309647 CoA + 0.010648 Dianteisoheptadecanoylphosphatidylethanolamine + 0.00309647 Siroheme + 0.135407 GTP + 0.00309647 Cl- + 0.00309647 5-Methyltetrahydrofolate + 0.184355 L-Proline + 0.0908319 UTP + 0.00309647 Tetrahydrofolate + 0.00309647 Cu2+ + 0.352233 L-Valine + 0.010648 Stearoylcardiolipin (B. subtilis) + 0.00309647 10-Formyltetrahydrofolate + 0.375389 L-Leucine + 0.00309647 Spermidine + 0.00309647 Mn2+ + 0.00309647 Mg + 0.200831 L-Aspartate + 0.211073 L-Threonine + 0.285438 L-Lysine + 0.00309647 Putrescine + 0.00309647 Sulfate + 0.010648 Phosphatidylglycerol dioctadecanoyl + 0.010648 Isoheptadecanoylcardiolipin (B. subtilis) + 0.0792636 L-Histidine + 0.0472019 L-Tryptophan + RNA transcription + 0.00309647 TPP + 0.200831 L-Asparagine + 0.0250106 Bactoprenyl diphosphate + 0.179456 L-Serine + 0.219088 L-Glutamine + DNA replication + 0.00309647 Riboflavin + 0.00309647 Ca2+ + 0.0160207 dCTP + 0.00309647 Fe2+ + 0.010648 Anteisoheptadecanoylcardiolipin (B. subtilis) + 0.00309647 GSH + 0.00309647 Pyridoxal phosphate + 0.00309647 NAD + 0.00309647 Calomide + 0.00309647 Menaquinone 8 + 0.0160207 TTP + 0.00309647 Co2+ + 0.00309647 K+ + 0.0160207 dATP + 0.00309647 Ubiquinone-8 + 40.1102 ATP + 0.00309647 fe3 + 0.00309647 ACP + 0.00309647 S-Adenosyl-L-methionine + 0.0841036 CTP + 0.010648 phosphatidylethanolamine dioctadecanoyl + 0.246697 L-Arginine + 0.00309647 Heme + 0.219088 L-Glutamate → 40 ADP + 0.0250106 Peptidoglycan polymer (n-1 subunits) + 0.00309647 Dimethylbenzimidazole + 40 H+ + 0.00309647 Cobinamide + 0.00309647 apo-ACP + Biomass + 0.484601 PPi + 39.9969 Phosphate | cytosol_0 | - | - | -
rxn12637_c0: aminopeptidase | gly-asp-L + H2O ⇌ L-Aspartate + Glycine | cytosol_0 | 3.4.13.18 | kb|g.236129.CDS.495 or kb|g.236129.CDS.994 or kb|g.236129.CDS.532 | -
rxn12844_c0: Gly-Cys aminopeptidase | Gly-Cys + H2O ⇌ L-Cysteine + Glycine | cytosol_0 | 3.4.11.2 | kb|g.236129.CDS.495 or kb|g.236129.CDS.994 or kb|g.236129.CDS.532 | -
rxn12645_c0: aminopeptidase | gly-asn-L + H2O ⇌ L-Asparagine + Glycine | cytosol_0 | - | kb|g.236129.CDS.495 or kb|g.236129.CDS.994 or kb|g.236129.CDS.532 | -
rxn12845_c0: Gly-Leu aminopeptidase | Gly-Leu + H2O ⇌ L-Leucine + Glycine | cytosol_0 | 3.4.11.2 | kb|g.236129.CDS.495 or kb|g.236129.CDS.994 or kb|g.236129.CDS.532 | -
rxn12641_c0: aminopeptidase | H2O + L-alanylglycine ⇌ L-Alanine + Glycine | cytosol_0 | 3.4.13.18 | kb|g.236129.CDS.495 or kb|g.236129.CDS.994 or kb|g.236129.CDS.532 | -
rxn12646_c0: aminopeptidase | H2O + Gly-Gln ⇌ L-Glutamine + Glycine | cytosol_0 | 3.4.13.18 | kb|g.236129.CDS.495 or kb|g.236129.CDS.994 or kb|g.236129.CDS.532 | -
rxn12846_c0: Gly-Phe aminopeptidase | Gly-Phe + H2O ⇌ L-Phenylalanine + Glycine | cytosol_0 | 3.4.11.2 | kb|g.236129.CDS.495 or kb|g.236129.CDS.994 or kb|g.236129.CDS.532 | -
rxn12847_c0: Gly-Try aminopeptidase | H2O + Gly-Tyr ⇌ L-Tyrosine + Glycine | cytosol_0 | 3.4.11.2 | kb|g.236129.CDS.495 or kb|g.236129.CDS.994 or kb|g.236129.CDS.532 | -
rxn12635_c0: aminopeptidase | Gly-Met + H2O ⇌ L-Methionine + Glycine | cytosol_0 | 3.4.13.18 | kb|g.236129.CDS.495 or kb|g.236129.CDS.994 or kb|g.236129.CDS.532 | -
rxn09310_c0: thiazole phosphate synthesis | ATP + 1-deoxy-D-xylulose5-phosphate + L-Tyrosine + L-Cysteine → 4-Hydroxy-benzylalcohol + AMP + 4-Methyl-5--2-phosphoethyl-thiazole + L-Alanine + H2O + CO2 + PPi | cytosol_0 | - | unknown genes and kb|g.236129.CDS.978 and unknown genes | -
rxn12633_c0: aminopeptidase | H2O + ala-L-asp-L ⇌ L-Aspartate + L-Alanine | cytosol_0 | 3.4.13.18 | kb|g.236129.CDS.495 or kb|g.236129.CDS.994 or kb|g.236129.CDS.532 | -
rxn12642_c0: aminopeptidase | H2O + Ala-His ⇌ L-Histidine + L-Alanine | cytosol_0 | 3.4.13.18 | kb|g.236129.CDS.495 or kb|g.236129.CDS.994 or kb|g.236129.CDS.532 | -
rxn12639_c0: aminopeptidase | H2O + Ala-Gln ⇌ L-Glutamine + L-Alanine | cytosol_0 | 3.4.13.18 | kb|g.236129.CDS.495 or kb|g.236129.CDS.994 or kb|g.236129.CDS.532 | -
rxn08527_c0: fumarate reductase | Fumarate + Menaquinol 8 ⇌ Succinate + Menaquinone 8 | cytosol_0 | 1.3.99.1 | (unknown gene and kb|g.236129.CDS.147) or kb|g.236129.CDS.147 | -
rxn08528_c0: fumarate reductase | Fumarate + 2-Demethylmenaquinol 8 ⇌ Succinate + 2-Demethylmenaquinone 8 | cytosol_0 | 1.3.99.1 | (unknown gene and kb|g.236129.CDS.147) or kb|g.236129.CDS.147 | -
rxn01923_c0: 2-Methylpropanoyl-CoA:oxygen 2,3-oxidoreductase | 2 Isobutyryl-CoA + O2 → 2 Methacrylyl-CoA + 2 H2O | cytosol_0 | 1.3.99.2 | kb|g.236129.CDS.904 or kb|g.236129.CDS.670 or kb|g.236129.CDS.1261 or kb|g.236129.CDS.438 or kb|g.236129.CDS.332 or kb|g.236129.CDS.1112 or kb|g.236129.CDS.615 or kb|g.236129.CDS.343 | -
rxn05734_c0: aldehyde dehydrogenase (glyoxylate, NAD) | H2O + Glyoxalate + NAD ⇌ 2 H+ + Oxalate + NADH | cytosol_0 | - | kb|g.236129.CDS.1223 or kb|g.236129.CDS.1163 or kb|g.236129.CDS.1166 or kb|g.236129.CDS.220 | -
rxn05422_c0: 10-methyl-3-oxo-undecanoyl-ACP:NADP+ oxidoreductase | H+ + 10-methyl-3-oxo-undecanoyl-ACP + NADPH ⇌ NADP + 10-methyl-3-hydroxy-undecanoyl-ACP | cytosol_0 | 1.1.1.0 | kb|g.236129.CDS.1216 or kb|g.236129.CDS.713 or kb|g.236129.CDS.43 or kb|g.236129.CDS.676 or kb|g.236129.CDS.225 or kb|g.236129.CDS.345 or kb|g.236129.CDS.171 | -
rxn05372_c0: 10-methyl-3-oxo-dodecanoyl-ACP:NADP+ oxidoreductase | H+ + 10-methyl-3-oxo-dodecanoyl-ACP + NADPH ⇌ 10-methyl-3-hydroxy-dodecanoyl-ACP + NADP | cytosol_0 | 1.1.1.0 | kb|g.236129.CDS.1216 or kb|g.236129.CDS.713 or kb|g.236129.CDS.43 or kb|g.236129.CDS.676 or kb|g.236129.CDS.225 or kb|g.236129.CDS.345 or kb|g.236129.CDS.171 | -
rxn05376_c0: 12-methyl-3-oxo-tetra-decanoyl-ACP:NADP+ oxidoreductase | H+ + 12-methyl-3-oxo-tetra-decanoyl-ACP + NADPH ⇌ 12-methyl-3-hydroxy-tetra-decanoyl-ACP + NADP | cytosol_0 | 1.1.1.0 | kb|g.236129.CDS.1216 or kb|g.236129.CDS.713 or kb|g.236129.CDS.43 or kb|g.236129.CDS.676 or kb|g.236129.CDS.225 or kb|g.236129.CDS.345 or kb|g.236129.CDS.171 | -
rxn05733_c0: cysteine synthase (Thiosulfate) | H2S2O3 + trdrd + O-Acetyl-L-serine → trdox + L-Cysteine + Sulfite + Acetate | cytosol_0 | 2.5.1.47 | kb|g.236129.CDS.27 | -
rxn10308_c0: myristoyl-lipoteichoic acid synthesis (n=24), linked, N-acetylglucosamine substituted | Myristoyllipoteichoic acid (n=24), linked, unsubstituted + 24 UDP-N-acetylglucosamine ⇌ 24 UDP + Myristoyllipoteichoic acid (n=24), linked, N-acetyl-D-glucosamine | cytosol_0 | 2.7.8.- | kb|g.236129.CDS.157 | -
rxn03409_c0: Undecaprenyl-diphospho-N-acetylmuramoyl-(N-acetylglucosamine)- | ATP + NH3 + Undecaprenyl-diphospho-N-acetylmuramoyl--N-acetylglucosamine-L-ala-D-glu-meso-2-6-diaminopimeloyl-D-ala-D-ala → H+ + Phosphate + Undecaprenyl-diphospho-N-acetylmuramoyl-(N-acetylglucosamine)-L-alanyl-D-glutaminyl-meso-2,6-diaminopimeloyl-D-alanyl-D-alanine + ADP | cytosol_0 | 6.3.1.2 | kb|g.236129.CDS.823 | -
rxn13782_c0: Protein biosynthesis | → Protein biosynthesis | cytosol_0 | - | kb|g.236129.CDS.942 and kb|g.236129.CDS.362 and kb|g.236129.CDS.363 and unknown genes and kb|g.236129.CDS.1141 and kb|g.236129.CDS.1151 and kb|g.236129.CDS.1140 and kb|g.236129.CDS.1150 and kb|g.236129.CDS.1149 and unknown genes and kb|g.236129.CDS.1159 and unknown gene and kb|g.236129.CDS.1027 and kb|g.236129.CDS.46 and unknown gene and kb|g.236129.CDS.371 and kb|g.236129.CDS.301 and unknown gene and (kb|g.236129.CDS.952 or kb|g.236129.CDS.970) and unknown gene and kb|g.236129.CDS.365 and unknown gene and kb|g.236129.CDS.75 and kb|g.236129.CDS.378 and unknown genes and kb|g.236129.CDS.379 and kb|g.236129.CDS.191 and unknown genes and kb|g.236129.CDS.1077 and kb|g.236129.CDS.370 and kb|g.236129.CDS.1152 and unknown genes and kb|g.236129.CDS.458 and kb|g.236129.CDS.1144 and kb|g.236129.CDS.1143 and kb|g.236129.CDS.909 and kb|g.236129.CDS.1160 and kb|g.236129.CDS.1011 and kb|g.236129.CDS.1147 and kb|g.236129.CDS.361 and kb|g.236129.CDS.1142 and kb|g.236129.CDS.971 and unknown gene and kb|g.236129.CDS.76 and unknown gene and kb|g.236129.CDS.444 and kb|g.236129.CDS.969 and kb|g.236129.CDS.1178 and unknown gene and kb|g.236129.CDS.1139 and (kb|g.236129.CDS.1118 or kb|g.236129.CDS.1018) and kb|g.236129.CDS.1153 and kb|g.236129.CDS.1146 and unknown genes and kb|g.236129.CDS.372 and kb|g.236129.CDS.455 and kb|g.236129.CDS.192 and kb|g.236129.CDS.789 and kb|g.236129.CDS.478 and kb|g.236129.CDS.1156 and unknown genes and kb|g.236129.CDS.374 and unknown gene | -
rxn10311_c0: anteisoheptadecanoyl-lipoteichoic acid synthesis (n=24), linked, N-acetylglucosamine substituted | 24 UDP-N-acetylglucosamine + Anteisoheptadecanoyllipoteichoic acid (n=24), linked, unsubstituted ⇌ 24 UDP + Anteisoheptadecanoyllipoteichoic acid (n=24), linked, N-acetyl-D-glucosamine | cytosol_0 | 2.7.8.- | kb|g.236129.CDS.157 | -
rxn13783_c0: DNA replication | → DNA replication | cytosol_0 | - | kb|g.236129.CDS.1102 and kb|g.236129.CDS.1101 and kb|g.236129.CDS.102 and unknown genes and (kb|g.236129.CDS.1199 or kb|g.236129.CDS.916) and kb|g.236129.CDS.920 and unknown gene and kb|g.236129.CDS.457 and unknown genes and kb|g.236129.CDS.1098 and unknown genes and kb|g.236129.CDS.981 and unknown gene | -
rxn05385_c0: 5-methyl-3-oxo-hexanoyl-ACP:NADP+ oxidoreductase | 5-methyl-3-oxo-hexanoyl-ACP + H+ + NADPH ⇌ NADP + 5-methyl-3-hydroxy-hexanoyl-ACP | cytosol_0 | 1.1.1.0 | kb|g.236129.CDS.1216 or kb|g.236129.CDS.713 or kb|g.236129.CDS.43 or kb|g.236129.CDS.676 or kb|g.236129.CDS.225 or kb|g.236129.CDS.345 or kb|g.236129.CDS.171 | -
rxn10126_c0: succinate dehyrdogenase | Ubiquinone-8 + FADH2 → FAD + Ubiquinol-8 | cytosol_0 | - | unknown gene and kb|g.236129.CDS.147 | -
rxn08669_c0: Glycerophosphodiester phosphodiesterase (Glycerophosphoglycerol) | H2O + Glycerophosphoglycerol → Glycerol-3-phosphate + Glycerol | cytosol_0 | 3.1.4.46 | kb|g.236129.CDS.300 | -
rxn10259_c0: isoheptadecanoyl-CDPdiacylglycerol:sn-glycerol-3-phosphate 3-phosphatidyltransferase | CDP-1,2-diisoheptadecanoylglycerol + Glycerol-3-phosphate ⇌ Diisoheptadecanoylphosphatidylglycerophosphate + CMP | cytosol_0 | 2.7.8.5 | kb|g.236129.CDS.752 or kb|g.236129.CDS.800 | -
rxn10206_c0: anteisoheptadecanoyl-glycerol-3-phosphate O-acyltransferase | fa12coa + Glycerol-3-phosphate → 1-anteisoheptadecanoyl-sn-glycerol 3-phosphate + CoA | cytosol_0 | 2.3.1.15 | kb|g.236129.CDS.1180 and kb|g.236129.CDS.453 | -
rxn10203_c0: myristoyl-glycerol-3-phosphate O-acyltransferase | Myristoyl-CoA + Glycerol-3-phosphate → 1-tetradecanoyl-sn-glycerol 3-phosphate + CoA | cytosol_0 | 2.3.1.15 | kb|g.236129.CDS.1180 and kb|g.236129.CDS.453 | -
rxn08549_c0: glycerol-3-phosphate acyltransferase (C16:0) | Glycerol-3-phosphate + Palmitoyl-ACP → ACP + 1-hexadecanoyl-sn-glycerol 3-phosphate | cytosol_0 | 2.3.1.15 | kb|g.236129.CDS.1180 and kb|g.236129.CDS.453 | -
rxn09111_c0: Phosphatidylglycerol synthase (n-C16:0) | Glycerol-3-phosphate + CDP-1,2-dihexadecanoylglycerol ⇌ Phosphatidylglycerophosphate dihexadecanoyl + CMP | cytosol_0 | 2.7.8.5 | kb|g.236129.CDS.752 or kb|g.236129.CDS.800 | -
rxn10209_c0: anteisopentadecanoyl-glycerol-3-phosphate O-acyltransferase | Glycerol-3-phosphate + fa4coa → CoA + 1-anteisopentadecanoyl-sn-glycerol 3-phosphate | cytosol_0 | 2.3.1.15 | kb|g.236129.CDS.1180 and kb|g.236129.CDS.453 | -
rxn08551_c0: glycerol-3-phosphate acyltransferase (C18:0) | Octadecanoyl-ACP + Glycerol-3-phosphate → 1-octadecanoyl-sn-glycerol 3-phosphate + ACP | cytosol_0 | 2.3.1.15 | kb|g.236129.CDS.1180 and kb|g.236129.CDS.453 | -
rxn10263_c0: anteisopentadecanoyl-CDPdiacylglycerol:sn-glycerol-3-phosphate 3-phosphatidyltransferase | Glycerol-3-phosphate + CDP-1,2-dianteisopentadecanoylglycerol ⇌ Dianteisopentadecanoylphosphatidylglycerophosphate + CMP | cytosol_0 | 2.7.8.5 | kb|g.236129.CDS.752 or kb|g.236129.CDS.800 | -
rxn09114_c0: Phosphatidylglycerol synthase (n-C18:1) | CDP-1,2-dioctadec-11-enoylglycerol + Glycerol-3-phosphate ⇌ Phosphatidylglycerophosphate dioctadec-11-enoyl + CMP | cytosol_0 | 2.7.8.5 | kb|g.236129.CDS.752 or kb|g.236129.CDS.800 | -
rxn10205_c0: isoheptadecanoyl-glycerol-3-phosphate O-acyltransferase | Glycerol-3-phosphate + fa11coa → 1-isoheptadecanoyl-sn-glycerol 3-phosphate + CoA | cytosol_0 | 2.3.1.15 | kb|g.236129.CDS.1180 and kb|g.236129.CDS.453 | -
rxn09110_c0: Phosphatidylglycerol synthase (n-C14:1) | Glycerol-3-phosphate + CDP-1,2-ditetradec-7-enoylglycerol ⇌ Phosphatidylglycerophosphate ditetradec-7-enoyl + CMP | cytosol_0 | 2.7.8.5 | kb|g.236129.CDS.752 or kb|g.236129.CDS.800 | -
rxn08552_c0: glycerol-3-phosphate acyltransferase (C18:1) | Glycerol-3-phosphate + Octadecenoyl-ACP → ACP + 1-octadec-11-enoyl-sn-glycerol 3-phosphate | cytosol_0 | 2.3.1.15 | kb|g.236129.CDS.1180 and kb|g.236129.CDS.453 | -
rxn09113_c0: Phosphatidylglycerol synthase (n-C18:0) | CDP-1,2-dioctadecanoylglycerol + Glycerol-3-phosphate ⇌ Phosphatidylglycerophosphate dioctadecanoyl + CMP | cytosol_0 | 2.7.8.5 | kb|g.236129.CDS.752 or kb|g.236129.CDS.800 | -
rxn08547_c0: glycerol-3-phosphate acyltransferase (C14:0) | Glycerol-3-phosphate + Myristoyl-ACP → 1-tetradecanoyl-sn-glycerol 3-phosphate + ACP | cytosol_0 | 2.3.1.15 | kb|g.236129.CDS.1180 and kb|g.236129.CDS.453 | -
rxn10264_c0: isohexadecanoyl-CDPdiacylglycerol:sn-glycerol-3-phosphate 3-phosphatidyltransferase | CDP-1,2-diisohexadecanoylglycerol + Glycerol-3-phosphate ⇌ Diisohexadecanoylphosphatidylglycerophosphate + CMP | cytosol_0 | 2.7.8.5 | kb|g.236129.CDS.752 or kb|g.236129.CDS.800 | -
rxn10208_c0: isopentadecanoyl-glycerol-3-phosphate O-acyltransferase | Glycerol-3-phosphate + fa3coa → 1-isopentadecanoyl-sn-glycerol 3-phosphate + CoA | cytosol_0 | 2.3.1.15 | kb|g.236129.CDS.1180 and kb|g.236129.CDS.453 | -
rxn09108_c0: Phosphatidylglycerol synthase (n-C12:0) | Glycerol-3-phosphate + CDP-1,2-didodecanoylglycerol ⇌ Phosphatidylglycerophosphate didodecanoyl + CMP | cytosol_0 | 2.7.8.5 | kb|g.236129.CDS.752 or kb|g.236129.CDS.800 | -
rxn10261_c0: isotetradecanoyl-CDPdiacylglycerol:sn-glycerol-3-phosphate 3-phosphatidyltransferase | Glycerol-3-phosphate + CDP-1,2-diisotetradecanoylglycerol ⇌ Diisotetradecanoylphosphatidylglycerophosphate + CMP | cytosol_0 | 2.7.8.5 | kb|g.236129.CDS.752 or kb|g.236129.CDS.800 | -
rxn10210_c0: isohexadecanoyl-glycerol-3-phosphate O-acyltransferase | Glycerol-3-phosphate + fa6coa → 1-isohexadecanoyl-sn-glycerol 3-phosphate + CoA | cytosol_0 | 2.3.1.15 | kb|g.236129.CDS.1180 and kb|g.236129.CDS.453 | -
rxn08548_c0: glycerol-3-phosphate acyltransferase (C14:1) | Tetradecenoyl-ACP + Glycerol-3-phosphate → ACP + 1-tetradec-7-enoyl-sn-glycerol 3-phosphate | cytosol_0 | 2.3.1.15 | kb|g.236129.CDS.1180 and kb|g.236129.CDS.453 | -
rxn08546_c0: glycerol-3-phosphate acyltransferase (C12:0) | Glycerol-3-phosphate + Dodecanoyl-ACP → 1-dodecanoyl-sn-glycerol 3-phosphate + ACP | cytosol_0 | 2.3.1.15 | kb|g.236129.CDS.1180 and kb|g.236129.CDS.453 | -
rxn09112_c0: Phosphatidylglycerol synthase (n-C16:1) | Glycerol-3-phosphate + CDP-1,2-dihexadec-9-enoylglycerol ⇌ Phosphatidylglycerophosphate dihexadec-9-enoyl + CMP | cytosol_0 | 2.7.8.5 | kb|g.236129.CDS.752 or kb|g.236129.CDS.800 | -
rxn10202_c0: palmitoyl-glycerol-3-phosphate O-acyltransferase | Palmitoyl-CoA + Glycerol-3-phosphate → 1-hexadecanoyl-sn-glycerol 3-phosphate + CoA | cytosol_0 | 2.3.1.15 | kb|g.236129.CDS.1180 and kb|g.236129.CDS.453 | -
rxn10207_c0: isotetradecanoyl-glycerol-3-phosphate O-acyltransferase | Glycerol-3-phosphate + fa1coa → 1-isotetradecanoyl-sn-glycerol 3-phosphate + CoA | cytosol_0 | 2.3.1.15 | kb|g.236129.CDS.1180 and kb|g.236129.CDS.453 | -
rxn09109_c0: Phosphatidylglycerol synthase (n-C14:0) | CDP-1,2-ditetradecanoylglycerol + Glycerol-3-phosphate ⇌ Phosphatidylglycerophosphate ditetradecanoyl + CMP | cytosol_0 | 2.7.8.5 | kb|g.236129.CDS.752 or kb|g.236129.CDS.800 | -
rxn08550_c0: glycerol-3-phosphate acyltransferase (C16:1) | Hexadecenoyl-ACP + Glycerol-3-phosphate → ACP + 1-hexadec-9-enoyl-sn-glycerol 3-phosphate | cytosol_0 | 2.3.1.15 | kb|g.236129.CDS.1180 and kb|g.236129.CDS.453 | -
rxn10262_c0: isopentadecanoyl-CDPdiacylglycerol:sn-glycerol-3-phosphate 3-phosphatidyltransferase | Glycerol-3-phosphate + CDP-1,2-diisopentadecanoylglycerol ⇌ Diisopentadecanoylphosphatidylglycerophosphate + CMP | cytosol_0 | 2.7.8.5 | kb|g.236129.CDS.752 or kb|g.236129.CDS.800 | -
rxn10260_c0: anteisoheptadecanoyl-CDPdiacylglycerol:sn-glycerol-3-phosphate 3-phosphatidyltransferase | CDP-1,2-dianteisoheptadecanoylglycerol + Glycerol-3-phosphate ⇌ Dianteisoheptadecanoylphosphatidylglycerophosphate + CMP | cytosol_0 | 2.7.8.5 | kb|g.236129.CDS.752 or kb|g.236129.CDS.800 | -
rxn05397_c0: 11-methyl-3-oxo-dodecanoyl-ACP:NADP+ oxidoreductase | H+ + 11-methyl-3-oxo-dodecanoyl-ACP + NADPH ⇌ 11-methyl-3-hydroxy-dodecanoyl-ACP + NADP | cytosol_0 | 1.1.1.0 | kb|g.236129.CDS.1216 or kb|g.236129.CDS.713 or kb|g.236129.CDS.43 or kb|g.236129.CDS.676 or kb|g.236129.CDS.225 or kb|g.236129.CDS.345 or kb|g.236129.CDS.171 | -
rxn02187_c0: 2-Acetolactate methylmutase | ALCTT ⇌ 2-Oxo-3-hydroxyisovalerate | cytosol_0 | 5.4.99.3 | kb|g.236129.CDS.858 | -
rxn05461_c0: 3-Hydroxyoctodecanoyl-ACP:NADP+ oxidoreductase | H+ + 3-Oxooctodecanoyl-ACP + NADPH ⇌ NADP + 3-Hydroxyoctodecanoyl-ACP | cytosol_0 | 1.1.1.0 | kb|g.236129.CDS.1216 or kb|g.236129.CDS.713 or kb|g.236129.CDS.43 or kb|g.236129.CDS.676 or kb|g.236129.CDS.225 or kb|g.236129.CDS.345 or kb|g.236129.CDS.171 | -
rxn05368_c0: 8-methyl-3-oxo-decanoyl-ACP:NADP+ oxidoreductase | H+ + 8-methyl-3-oxo-decanoyl-ACP + NADPH ⇌ NADP + 8-methyl-3-hydroxy-decanoyl-ACP | cytosol_0 | 1.1.1.0 | kb|g.236129.CDS.1216 or kb|g.236129.CDS.713 or kb|g.236129.CDS.43 or kb|g.236129.CDS.676 or kb|g.236129.CDS.225 or kb|g.236129.CDS.345 or kb|g.236129.CDS.171 | -
rxn10315_c0: isohexadecanoyl-lipoteichoic acid synthesis (n=24), linked, N-acetylglucosamine substituted | Isohexadecanoyllipoteichoic acid (n=24), linked, unsubstituted + 24 UDP-N-acetylglucosamine ⇌ 24 UDP + Isohexadecanoyllipoteichoic acid (n=24), linked, N-acetyl-D-glucosamine | cytosol_0 | 2.7.8.- | kb|g.236129.CDS.157 | -
rxn05418_c0: 8-methyl-3-oxo-nonanoyl-ACP:NADP+ oxidoreductase | 8-methyl-3-oxo-nonanoyl-ACP + H+ + NADPH ⇌ 8-methyl-3-hydroxy-nonanoyl-ACP + NADP | cytosol_0 | 1.1.1.0 | kb|g.236129.CDS.1216 or kb|g.236129.CDS.713 or kb|g.236129.CDS.43 or kb|g.236129.CDS.676 or kb|g.236129.CDS.225 or kb|g.236129.CDS.345 or kb|g.236129.CDS.171 | -
rxn10309_c0: stearoyl-lipoteichoic acid synthesis (n=24), linked, N-acetylglucosamine substituted | Stearoyllipoteichoic acid (n=24), linked, unsubstituted + 24 UDP-N-acetylglucosamine ⇌ 24 UDP + Stearoyllipoteichoic acid (n=24), linked, N-acetyl-D-glucosamine | cytosol_0 | 2.7.8.- | kb|g.236129.CDS.157 | -
rxn05393_c0: 9-methyl-3-oxo-decanoyl-ACP:NADP+ oxidoreductase | 9-methyl-3-oxo-decanoyl-ACP + H+ + NADPH ⇌ NADP + 9-methyl-3-hydroxy-decanoyl-ACP | cytosol_0 | 1.1.1.0 | kb|g.236129.CDS.1216 or kb|g.236129.CDS.713 or kb|g.236129.CDS.43 or kb|g.236129.CDS.676 or kb|g.236129.CDS.225 or kb|g.236129.CDS.345 or kb|g.236129.CDS.171 | -
rxn13784_c0: RNA transcription | → RNA transcription | cytosol_0 | - | unknown gene and kb|g.236129.CDS.460 and kb|g.236129.CDS.1237 and unknown gene and kb|g.236129.CDS.373 and unknown genes and kb|g.236129.CDS.1161 and unknown gene and kb|g.236129.CDS.1203 and unknown genes | -
rxn01819_c0: NG,NG-Dimethyl-L-arginine dimethylamidohydrolase | NG,NG-Dimethyl-L-arginine + H2O → (CH3)2NH + Citrulline | cytosol_0 | 3.5.3.18 | kb|g.236129.CDS.1220 | -
rxn05426_c0: 12-methyl-3-oxo-tridecanoyl-ACP:NADP+ oxidoreductase | 12-methyl-3-oxo-tridecanoyl-ACP + H+ + NADPH ⇌ NADP + 12-methyl-3-hydroxy-tridecanoyl-ACP | cytosol_0 | 1.1.1.0 | kb|g.236129.CDS.1216 or kb|g.236129.CDS.713 or kb|g.236129.CDS.43 or kb|g.236129.CDS.676 or kb|g.236129.CDS.225 or kb|g.236129.CDS.345 or kb|g.236129.CDS.171 | -
rxn05364_c0: 6-methyl-3-oxo-octanoyl-ACP:NADP+ oxidoreductase | H+ + 6-methyl-3-oxo-octanoyl-ACP + NADPH ⇌ 6-methyl-3-hydroxy-octanoyl-ACP + NADP | cytosol_0 | 1.1.1.0 | kb|g.236129.CDS.1216 or kb|g.236129.CDS.713 or kb|g.236129.CDS.43 or kb|g.236129.CDS.676 or kb|g.236129.CDS.225 or kb|g.236129.CDS.345 or kb|g.236129.CDS.171 | -
rxn05430_c0: 14-methyl-3-oxo-pentadecanoyl-ACP:NADP+ oxidoreductase | H+ + 14-methyl-3-oxo-pentadecanoyl-ACP + NADPH ⇌ NADP + 14-methyl-3-hydroxy-pentadecanoyl-ACP | cytosol_0 | 1.1.1.0 | kb|g.236129.CDS.1216 or kb|g.236129.CDS.713 or kb|g.236129.CDS.43 or kb|g.236129.CDS.676 or kb|g.236129.CDS.225 or kb|g.236129.CDS.345 or kb|g.236129.CDS.171 | -
rxn05410_c0: 4-methyl-3-oxo-pentanoyl-ACP:NADP+ oxidoreductase | H+ + 4-methyl-3-oxo-pentanoyl-ACP + NADPH ⇌ NADP + 4-methyl-3-hydroxy-pentanoyl-ACP | cytosol_0 | 1.1.1.0 | kb|g.236129.CDS.1216 or kb|g.236129.CDS.713 or kb|g.236129.CDS.43 or kb|g.236129.CDS.676 or kb|g.236129.CDS.225 or kb|g.236129.CDS.345 or kb|g.236129.CDS.171 | -
rxn06673_c0: Acetyl-CoA:carbon-dioxide ligase (ADP-forming) | Carboxybiotin-carboxyl-carrier protein + Acetyl-CoA → Holo-[carboxylase] + Malonyl-CoA | cytosol_0 | 6.4.1.2 | kb|g.236129.CDS.1097 and kb|g.236129.CDS.1097 | -
rxn00547_c0: ATP:D-fructose 6-phosphotransferase | ATP + D-Fructose ⇌ D-fructose-6-phosphate + ADP | cytosol_0 | 2.7.1.1 | kb|g.236129.CDS.424 | -
rxn10307_c0: palmitoyl-lipoteichoic acid synthesis (n=24), linked, N-acetylglucosamine substituted | Palmitoyllipoteichoic acid (n=24), linked, unsubstituted + 24 UDP-N-acetylglucosamine ⇌ 24 UDP + Palmitoyllipoteichoic acid (n=24), linked, N-acetyl-D-glucosamine | cytosol_0 | 2.7.8.- | kb|g.236129.CDS.157 | -
rxn10052_c0: adenylate kinase (Inorganic triphosphate) | H+ + AMP + Triphosphate ⇌ PPi + ADP | cytosol_0 | 2.7.4.3 | kb|g.236129.CDS.367 | -
rxn03236_c0: 4a-hydroxytetrahydrobiopterin hydro-lyase | 4a-Hydroxytetrahydrobiopterin ⇌ Dihydrobiopterin + H2O | cytosol_0 | 4.2.1.96 | kb|g.236129.CDS.248 | -
rxn10312_c0: isotetradecanoyl-lipoteichoic acid synthesis (n=24), linked, N-acetylglucosamine substituted | Isotetradecanoyllipoteichoic acid (n=24), linked, unsubstituted + 24 UDP-N-acetylglucosamine ⇌ 24 UDP + Isotetradecanoyllipoteichoic acid (n=24), linked, N-acetyl-D-glucosamine | cytosol_0 | 2.7.8.- | kb|g.236129.CDS.157 | -
rxn00609_c0: 1L-myo-Inositol-1-phosphate lyase (isomerizing) | Inositol 1-phosphate ⇌ D-glucose-6-phosphate | cytosol_0 | 5.5.1.4 | kb|g.236129.CDS.974 | -
rxn05401_c0: 13-methyl-3-oxo-tetra-decanoyl-ACP:NADP+ oxidoreductase | 13-methyl-3-oxo-tetra-decanoyl-ACP + H+ + NADPH ⇌ NADP + 13-methyl-3-hydroxy-tetra-decanoyl-ACP | cytosol_0 | 1.1.1.0 | kb|g.236129.CDS.1216 or kb|g.236129.CDS.713 or kb|g.236129.CDS.43 or kb|g.236129.CDS.676 or kb|g.236129.CDS.225 or kb|g.236129.CDS.345 or kb|g.236129.CDS.171 | -
rxn10310_c0: isoheptadecanoyl-lipoteichoic acid synthesis (n=24), linked, N-acetylglucosamine substituted | Isoheptadecanoyllipoteichoic acid (n=24), linked, unsubstituted + 24 UDP-N-acetylglucosamine ⇌ Isoheptadecanoyllipoteichoic acid (n=24), linked, N-acetyl-D-glucosamine + 24 UDP | cytosol_0 | 2.7.8.- | kb|g.236129.CDS.157 | -
rxn03406_c0: Undecaprenyl-diphospho-N-acetylmuramoyl-(N-acetylglucosamine)- | ATP + NH3 + Undecaprenyl-diphospho-N-acetylmuramoyl-(N-acetylglucosamine)-L-alanyl-D-glutamyl-L-lysyl-D-alanyl-D-alanine → H+ + Phosphate + Undecaprenyl-diphospho-N-acetylmuramoyl-(N-acetylglucosamine)-L-alanyl-D-glutaminyl-L-lysyl-D-alanyl-D-alanine + ADP | cytosol_0 | 6.3.1.2 | kb|g.236129.CDS.823 | -
rxn01480_c0: 3-Hydroxy-2-methylpropanoate:NAD+ oxidoreductase | 3-Hydroxyisobutyrate + NAD ⇌ H+ + 3-Oxo-2-methylpropanoate + NADH | cytosol_0 | 1.1.1.35 | kb|g.236129.CDS.735 | -
rxn00671_c0: 2-Methyl-3-oxopropanoate:NAD+ oxidoreductase (CoA-propanoylating) | 3-Oxo-2-methylpropanoate + NAD + CoA ⇌ Propionyl-CoA + CO2 + NADH | cytosol_0 | 1.2.1.27 | kb|g.236129.CDS.1088 | -
rxn05735_c0: aldehyde dehydrogenase (aminoacetaldehyde, NAD) | H2O + NAD + Aminoacetaldehyde → 2 H+ + NADH + Glycine | cytosol_0 | - | kb|g.236129.CDS.1223 or kb|g.236129.CDS.1163 or kb|g.236129.CDS.1166 or kb|g.236129.CDS.220 | -
rxn12638_c0: aminopeptidase | gly-pro-L + H2O → H+ + L-Proline + Glycine | cytosol_0 | - | kb|g.236129.CDS.495 or kb|g.236129.CDS.994 or kb|g.236129.CDS.532 | -
rxn12643_c0: aminopeptidase | H2O + Ala-Leu → L-Leucine + L-Alanine | cytosol_0 | 3.4.13.18 | kb|g.236129.CDS.495 or kb|g.236129.CDS.994 or kb|g.236129.CDS.532 | -
rxn05360_c0: 4-methyl-3-oxo-hexanoyl-ACP:NADP+ oxidoreductase | 4-methyl-3-oxo-hexanoyl-ACP + H+ + NADPH ⇌ NADP + 4-methyl-3-hydroxy-hexanoyl-ACP | cytosol_0 | 1.1.1.0 | kb|g.236129.CDS.1216 or kb|g.236129.CDS.713 or kb|g.236129.CDS.43 or kb|g.236129.CDS.676 or kb|g.236129.CDS.225 or kb|g.236129.CDS.345 or kb|g.236129.CDS.171 | -
rxn10314_c0: anteisopentadecanoyl-lipoteichoic acid synthesis (n=24), linked, N-acetylglucosamine substituted | Anteisopentadecanoyllipoteichoic acid (n=24), linked, unsubstituted + 24 UDP-N-acetylglucosamine ⇌ 24 UDP + Anteisopentadecanoyllipoteichoic acid (n=24), linked, N-acetyl-D-glucosamine | cytosol_0 | 2.7.8.- | kb|g.236129.CDS.157 | -
rxn05414_c0: 6-methyl-3-oxo-heptanoyl-ACP:NADP+ oxidoreductase | 6-methyl-3-oxo-heptanoyl-ACP + H+ + NADPH ⇌ NADP + 6-methyl-3-hydroxy-heptanoyl-ACP | cytosol_0 | 1.1.1.0 | kb|g.236129.CDS.1216 or kb|g.236129.CDS.713 or kb|g.236129.CDS.43 or kb|g.236129.CDS.676 or kb|g.236129.CDS.225 or kb|g.236129.CDS.345 or kb|g.236129.CDS.171 | -
rxn05405_c0: 15-methyl-3-oxo-hexa-decanoyl-ACP:NADP+ oxidoreductase | 15-methyl-3-oxo-hexa-decanoyl-ACP + H+ + NADPH ⇌ NADP + 15-methyl-3-hydroxy-hexa-decanoyl-ACP | cytosol_0 | 1.1.1.0 | kb|g.236129.CDS.1216 or kb|g.236129.CDS.713 or kb|g.236129.CDS.43 or kb|g.236129.CDS.676 or kb|g.236129.CDS.225 or kb|g.236129.CDS.345 or kb|g.236129.CDS.171 | -
rxn05389_c0: 7-methyl-3-oxo-octanoyl-ACP:NADP+ oxidoreductase | H+ + 7-methyl-3-oxo-octanoyl-ACP + NADPH ⇌ NADP + 7-methyl-3-hydroxy-octanoyl-ACP | cytosol_0 | 1.1.1.0 | kb|g.236129.CDS.1216 or kb|g.236129.CDS.713 or kb|g.236129.CDS.43 or kb|g.236129.CDS.676 or kb|g.236129.CDS.225 or kb|g.236129.CDS.345 or kb|g.236129.CDS.171 | -
rxn05380_c0: 14-methyl-3-oxo-hexa-decanoyl-ACP:NADP+ oxidoreductase | H+ + 14-methyl-3-oxo-hexa-decanoyl-ACP + NADPH ⇌ 14-methyl-3-hydroxy-hexa-decanoyl-ACP + NADP | cytosol_0 | 1.1.1.0 | kb|g.236129.CDS.1216 or kb|g.236129.CDS.713 or kb|g.236129.CDS.43 or kb|g.236129.CDS.676 or kb|g.236129.CDS.225 or kb|g.236129.CDS.345 or kb|g.236129.CDS.171 | -
rxn10313_c0: isopentadecanoyl-lipoteichoic acid synthesis (n=24), linked, N-acetylglucosamine substituted | Isopentadecanoyllipoteichoic acid (n=24), linked, unsubstituted + 24 UDP-N-acetylglucosamine ⇌ Isopentadecanoyllipoteichoic acid (n=24), linked, N-acetyl-D-glucosamine + 24 UDP | cytosol_0 | 2.7.8.- | kb|g.236129.CDS.157 | -
rxn02898_c0: O-Succinylbenzoyl-CoA 1,4-dihydroxy-2-naphthoate-lyase | Succinylbenzoyl-CoA → 1-4-Dihydroxy-2-naphthoate + CoA | cytosol_0 | 4.1.3.36 | kb|g.236129.CDS.15 | -
rxn02268_c0: (S)-2-methylbutanoyl-CoA:oxygen 2,3-oxidoreductase | 2 2-Methylbutyryl-CoA + O2 → 2 H2O + 2 Tiglyl-CoA | cytosol_0 | 1.3.99.2 | kb|g.236129.CDS.904 or kb|g.236129.CDS.670 or kb|g.236129.CDS.1261 or kb|g.236129.CDS.438 or kb|g.236129.CDS.332 or kb|g.236129.CDS.1112 or kb|g.236129.CDS.615 or kb|g.236129.CDS.343 | -
rxn04132_c0: rxn04132 | H2O + 5-Hydroxyisourate → CO2 + (R)-Allantoin | cytosol_0 | - | unknown gene | -
rxn04133_c0: rxn04133 | H2O + 5-Hydroxyisourate → Allantoin + CO2 | cytosol_0 | - | unknown gene | -
EX_cpd00067_e0: EX H | H+ ⇌ H_b | extracellular_0 | - | - | -
rxn03194_c0: (S)-2-Aceto-2-hydroxybutanoate pyruvate-lyase (carboxylating) | 2-Hydroxyethyl-ThPP + 2-Oxobutyrate ⇌ 2-Aceto-2-hydroxybutanoate + TPP | cytosol_0 | 2.2.1.6 | kb|g.236129.CDS.856 and kb|g.236129.CDS.857 | -
rxn02185_c0: 2-Acetolactate pyruvate-lyase (carboxylating) | ALCTT + TPP ⇌ 2-Hydroxyethyl-ThPP + Pyruvate | cytosol_0 | 2.2.1.6 | kb|g.236129.CDS.856 and kb|g.236129.CDS.857 | -

Genes: kb|g.236129.CDS.495, kb|g.236129.CDS.994, kb|g.236129.CDS.532, kb|g.236129.CDS.147, kb|g.236129.CDS.904, kb|g.236129.CDS.670, kb|g.236129.CDS.1261, kb|g.236129.CDS.438, kb|g.236129.CDS.332, kb|g.236129.CDS.1112, kb|g.236129.CDS.615, kb|g.236129.CDS.343, kb|g.236129.CDS.1223, kb|g.236129.CDS.1163, kb|g.236129.CDS.1166, kb|g.236129.CDS.220, kb|g.236129.CDS.1216, kb|g.236129.CDS.713, kb|g.236129.CDS.43, kb|g.236129.CDS.676, kb|g.236129.CDS.225, kb|g.236129.CDS.345, kb|g.236129.CDS.171, kb|g.236129.CDS.752, kb|g.236129.CDS.800, kb|g.236129.CDS.1088, kb|g.236129.CDS.978, kb|g.236129.CDS.1180, kb|g.236129.CDS.453, kb|g.236129.CDS.27, kb|g.236129.CDS.157, kb|g.236129.CDS.823, kb|g.236129.CDS.942, kb|g.236129.CDS.362, kb|g.236129.CDS.363, kb|g.236129.CDS.1141, kb|g.236129.CDS.1151, kb|g.236129.CDS.1140, kb|g.236129.CDS.1150, kb|g.236129.CDS.1149, kb|g.236129.CDS.1159, kb|g.236129.CDS.1027, kb|g.236129.CDS.46, kb|g.236129.CDS.371, kb|g.236129.CDS.301, kb|g.236129.CDS.952, kb|g.236129.CDS.970, kb|g.236129.CDS.365, kb|g.236129.CDS.75, kb|g.236129.CDS.378, kb|g.236129.CDS.379, kb|g.236129.CDS.191, kb|g.236129.CDS.1077, kb|g.236129.CDS.370, kb|g.236129.CDS.1152, kb|g.236129.CDS.458, kb|g.236129.CDS.1144, kb|g.236129.CDS.1143, kb|g.236129.CDS.909, kb|g.236129.CDS.1160, kb|g.236129.CDS.1011, kb|g.236129.CDS.1147, kb|g.236129.CDS.361, kb|g.236129.CDS.1142, kb|g.236129.CDS.971, kb|g.236129.CDS.76, kb|g.236129.CDS.444, kb|g.236129.CDS.969, kb|g.236129.CDS.1178, kb|g.236129.CDS.1139, kb|g.236129.CDS.1118, kb|g.236129.CDS.1018, kb|g.236129.CDS.1153, kb|g.236129.CDS.1146, kb|g.236129.CDS.372, kb|g.236129.CDS.455, kb|g.236129.CDS.192, kb|g.236129.CDS.789, kb|g.236129.CDS.478, kb|g.236129.CDS.1156, kb|g.236129.CDS.374, kb|g.236129.CDS.1102, kb|g.236129.CDS.1101, kb|g.236129.CDS.102, kb|g.236129.CDS.1199, kb|g.236129.CDS.916, kb|g.236129.CDS.920, kb|g.236129.CDS.457, kb|g.236129.CDS.1098, kb|g.236129.CDS.981, kb|g.236129.CDS.300, kb|g.236129.CDS.858, kb|g.236129.CDS.856, kb|g.236129.CDS.857, kb|g.236129.CDS.460, kb|g.236129.CDS.1237, kb|g.236129.CDS.373, kb|g.236129.CDS.1161, kb|g.236129.CDS.1203, kb|g.236129.CDS.1220, kb|g.236129.CDS.1097, kb|g.236129.CDS.424, kb|g.236129.CDS.367, kb|g.236129.CDS.248, kb|g.236129.CDS.974, kb|g.236129.CDS.735, kb|g.236129.CDS.869, kb|g.236129.CDS.323, kb|g.236129.CDS.15, kb|g.236129.CDS.1106